A KEGG organism pathway
Organism: Sodalis glossinidius (Prokaryotes > Bacteria > Enterobacteria > Sodalis)
Genes are placed on KEGG's reference pathway by orthology. The organism may not use every step.

Reaction sequence 1
(1) Sulfate => Adenylyl sulfate. ATP + Sulfate <=> Diphosphate + Adenylyl sulfate (R00529, EC 2.7.7.4). Catalysed by sulfate adenylyltransferase subunit 1: SG0522; sulfate adenylyltransferase subunit 2: SG0521.
(2) Adenylyl sulfate => 3'-Phosphoadenylyl sulfate. ATP + Adenylyl sulfate <=> ADP + 3'-Phosphoadenylyl sulfate (R00509, EC 2.7.1.25). Catalysed by adenylylsulfate kinase: SG0523.
(3) 3'-Phosphoadenylyl sulfate => Sulfite. Thioredoxin + 3'-Phosphoadenylyl sulfate <=> Thioredoxin disulfide + Sulfite + Adenosine 3',5'-bisphosphate (R02021, EC 1.8.4.8). Catalysed by phosphoadenosine phosphosulfate reductase: SG0518.
(4) Sulfite => Hydrogen sulfide. Hydrogen sulfide + 3 NADP+ + 3 H2O <=> Sulfite + 3 NADPH + 3 H+ (R00858, EC 1.8.1.2). Catalysed by sulfite reductase (NADPH) flavoprotein alpha-component: SG0516; sulfite reductase (NADPH) hemoprotein beta-component: SG0517.

Further reactions
  Hydrogen sulfide => L-Cysteine. O-Acetyl-L-serine + Hydrogen sulfide <=> L-Cysteine + Acetate (R00897, EC 2.5.1.47). Catalysed by cysteine synthase: SG1700.

The pathway described above: Sulfur cycle - Sodalis glossinidius
KEGG pathway sgl01320
Class: Pathway map

Sulfur is one of the six most common chemical elements CHNOPS that constitute living organisms. This map shows a biogeochemical cycle of sulfur compounds and how different microorganisms are responsible for chemical transformations under different environments including atmospheric, hydrospheric and lithospheric environments. Details of chemical reactions and responsible enzymes are shown in map00920 for Sulfur metabolism. Here chemical transformations are represented by KEGG modules, including sulfur reduction from elemental sulfur to hydrogen sulfide by sulfur-reducing bacteria and archaea, sulfide oxidation from hydrogen sulfide to elemental sulfur by sulfur-oxidizing phototrophs, sulfur oxidataion from thiosulfate to sulfate by sulfur-oxidizing chemotrophs, dissimilatory sulfate reduction by sulfate-reducing bacteria and archaea, and assimilatory sulfate reduction by both prokaryotes and eukaryotes excluding animals.

Modules complete in this genome
  Cysteine biosynthesis, serine => cysteine (M00021)
  Assimilatory sulfate reduction, sulfate => H2S (M00176)
